# Cardiolipin Biosynthesis CL(10:0/15:0/18:2(9Z,11Z)/20:0) (SMP0177889)

Organism: Homo sapiens
Category: Metabolic

## Description
Cardiolipin (CL) is an important component of the inner mitochondrial membrane where it constitutes about 20% of the total lipid composition. It is essential for the optimal function of numerous enzymes that are involved in mitochondrial energy metabolism (Wikipedia). Cardiolipin biosynthesis occurs mainly in the mitochondria, but there also exists an alternative synthesis route for CDP-diacylglycerol that takes place in the endoplasmic reticulum. This second route may supplement this pathway. All membrane-localized enzymes are coloured dark green in the image. First, dihydroxyacetone phosphate (or glycerone phosphate) from glycolysis is used by the cytosolic enzyme glycerol-3-phosphate dehydrogenase [NAD(+)] to synthesize sn-glycerol 3-phosphate. Second, the mitochondrial outer membrane enzyme glycerol-3-phosphate acyltransferase esterifies an acyl-group to the sn-1 position of sn-glycerol 3-phosphate to form 1-acyl-sn-glycerol 3-phosphate (lysophosphatidic acid or LPA). Third, the enzyme 1-acyl-sn-glycerol-3-phosphate acyltransferase converts LPA into phosphatidic acid (PA or 1,2-diacyl-sn-glycerol 3-phosphate) by esterifying an acyl-group to the sn-2 position of the glycerol backbone. PA is then transferred to the inner mitochondrial membrane to continue cardiolipin synthesis. Fourth, magnesium-dependent phosphatidate cytidylyltransferase catalyzes the conversion of PA into CDP-diacylglycerol. Fifth, CDP-diacylglycerol--glycerol-3-phosphate 3-phosphatidyltransferase synthesizes phosphatidylglycerophosphate (PGP). Sixth, phosphatidylglycerophosphatase and protein-tyrosine phosphatase dephosphorylates PGP to form phosphatidylglycerol (PG). Last, cardiolipin synthase catalyzes the synthesis of cardiolipin by transferring a phosphatidyl group from a second CDP-diacylglycerol to PG. It requires a divalent metal cation cofactor.

## References
PMID 16678169, PMID 21173190, PMID 22409430, PMID 18238778, PMID 24549054, PMID 7772607, PMID 14702039, PMID 17974005